guanosine deoxyribonucleotides de novo biosynthesis I in Phenylobacterium zucineum
Subsystem of Phenylobacterium-zucineum (paromita98/RECONSTRUCTION-OF-GENOME-SCALE-METABOLIC-MODEL), a genome-scale metabolic model of Phenylobacterium zucineum. It holds 17 reactions and 2 genes.

- ATP + 2'-Deoxy-5-hydroxymethylcytidine-5'-diphosphate ⇌ ADP + 2'-Deoxy-5-hydroxymethylcytidine-5'-triphosphate in the cytosol. ATP:2'-deoxy-5-hydroxymethylcytidine-5'-diphosphate phosphotransferase (EC 2.7.4.6), encoded by NC_011144_1_2038278_2037862.
- ATP + UDP ⇌ ADP + UTP in the cytosol. ATP:UDP phosphotransferase (EC 2.7.4.6), encoded by NC_011144_1_2038278_2037862.
- ATP + GDP ⇌ ADP + GTP in the cytosol. ATP:GDP phosphotransferase (EC 2.7.4.6), encoded by NC_011144_1_2038278_2037862.
- ATP + NDP ⇌ ADP + NTP in the cytosol. ATP:nucleoside-diphosphate phosphotransferase (EC 2.7.4.6), encoded by NC_011144_1_2038278_2037862.
- ATP + CDP ⇌ ADP + CTP in the cytosol. ATP:CDP phosphotransferase (EC 2.7.4.6), encoded by NC_011144_1_2038278_2037862.
- ATP + IDP ⇌ ADP + ITP in the cytosol. ATP:IDP phosphotransferase (EC 2.7.4.6), encoded by NC_011144_1_2038278_2037862.
- ATP + dTDP ⇌ ADP + TTP in the cytosol. ATP:dTDP phosphotransferase (EC 2.7.4.6), encoded by NC_011144_1_2038278_2037862.
- ATP + dIDP ⇌ ADP + dITP in the cytosol. ATP:dIDP phosphotransferase (EC 2.7.4.6), encoded by NC_011144_1_2038278_2037862.
- ATP + dADP ⇌ ADP + dATP in the cytosol. ATP:dADP phosphotransferase (EC 2.7.4.6), encoded by NC_011144_1_2038278_2037862.
- ATP + dGDP ⇌ ADP + dGTP in the cytosol. ATP:dGDP phosphotransferase (EC 2.7.4.6), encoded by NC_011144_1_2038278_2037862.
- ATP + dCDP ⇌ ADP + dCTP in the cytosol. ATP:dCDP phosphotransferase (EC 2.7.4.6), encoded by NC_011144_1_2038278_2037862.
- ATP + dUDP ⇌ ADP + dUTP in the cytosol. ATP:dUDP phosphotransferase (EC 2.7.4.6), encoded by NC_011144_1_2038278_2037862.
- ADP + trdrd → H2O + dADP + trdox in the cytosol. 2'-Deoxyadenosine 5'-diphosphate:oxidized-thioredoxin 2'-oxidoreductase (EC 1.17.4.1), encoded by NC_011144_1_688601_690187.
- H2O + trdox + 2'-Deoxyribonucleoside diphosphate ⇌ trdrd + Ribonucleoside diphosphate in the cytosol. 2'-Deoxyribonucleoside diphosphate:oxidized-thioredoxin 2'-oxidoreductase (EC 1.17.4.1), encoded by NC_011144_1_688601_690187.
- GDP + trdrd → H2O + dGDP + trdox in the cytosol. 2'-Deoxyguanosine 5'-diphosphate:oxidized-thioredoxin 2'-oxidoreductase (EC 1.17.4.1), encoded by NC_011144_1_688601_690187.
- UDP + trdrd → H2O + dUDP + trdox in the cytosol. 2'-Deoxyuridine 5'-diphosphate:oxidized-thioredoxin 2'-oxidoreductase (EC 1.17.4.1), encoded by NC_011144_1_688601_690187.
- CDP + trdrd → H2O + dCDP + trdox in the cytosol. 2'-Deoxycytidine diphosphate:oxidized-thioredoxin 2'-oxidoreductase (EC 1.17.4.1), encoded by NC_011144_1_688601_690187.